A KEGG organism pathway
Organism: Acidisarcina polymorpha (Prokaryotes > Bacteria > Acidobacteriota > Acidisarcina) (part 3 of 8)
Derived from the reference map by orthology, which does not show that the pathway is active here.

Reaction sequence 34
Step 2: CDP-diacylglycerol <=> Phosphatidylserine. CDP-diacylglycerol + L-Serine <=> CMP + Phosphatidylserine (R01800, EC 2.7.8.8). Catalysed by CDP-diacylglycerol---serine O-phosphatidyltransferase: ACPOL_5579.
Step 3: Phosphatidylserine <=> Phosphatidylethanolamine. Phosphatidylserine <=> Phosphatidylethanolamine + CO2 (R02055, EC 4.1.1.65). Catalysed by phosphatidylserine decarboxylase: ACPOL_5578.

Reaction sequence 35
Step 1: Carbamoyl phosphate + L-Ornithine <=> L-Citrulline. Carbamoyl phosphate + L-Ornithine <=> Orthophosphate + L-Citrulline (R01398, EC 2.1.3.3). Catalysed by ornithine carbamoyltransferase: ACPOL_5601.
Step 2: L-Citrulline + L-Aspartate <=> N-(L-Arginino)succinate. ATP + L-Citrulline + L-Aspartate <=> AMP + Diphosphate + N-(L-Arginino)succinate (R01954, EC 6.3.4.5). Catalysed by argininosuccinate synthase: ACPOL_5600.
Step 3: N-(L-Arginino)succinate <=> L-Arginine + Fumarate. N-(L-Arginino)succinate <=> Fumarate + L-Arginine (R01086, EC 4.3.2.1). Catalysed by argininosuccinate lyase: ACPOL_5599.

Reaction sequence 36
Step 1: Acetyl-CoA <=> Acetyl phosphate. Acetyl-CoA + Orthophosphate <=> CoA + Acetyl phosphate (R00230, EC 2.3.1.8). Catalysed by phosphate acetyltransferase: ACPOL_5868.
Step 2: Acetyl phosphate <=> Acetate. ATP + Acetate <=> ADP + Acetyl phosphate (R00315, EC 2.7.2.1). Catalysed by acetate kinase: ACPOL_1372, ACPOL_1981.

Reaction sequence 37
Step 1: L-Proline <=> (S)-1-Pyrroline-5-carboxylate. L-Proline + Quinone <=> (S)-1-Pyrroline-5-carboxylate + Hydroquinone (R01253, EC 1.5.5.2). Catalysed by proline dehydrogenase: ACPOL_3633.
Step 2: (S)-1-Pyrroline-5-carboxylate <=> L-Glutamate 5-semialdehyde. L-Glutamate 5-semialdehyde <=> (S)-1-Pyrroline-5-carboxylate + H2O (R03314). Non-enzymatic.
Step 3: L-Glutamate 5-semialdehyde <=> L-Glutamate. L-Glutamate 5-semialdehyde + NADP+ + H2O <=> L-Glutamate + NADPH + H+ (R13148, EC 1.2.1.88). Catalysed by 1-pyrroline-5-carboxylate dehydrogenase: ACPOL_3596.

Reaction sequence 38
Step 1: UDP-glucose <=> UDP-glucuronate. UDP-glucose + H2O + 2 NAD+ <=> UDP-glucuronate + 2 NADH + 2 H+ (R00286, EC 1.1.1.22). Catalysed by UDPglucose 6-dehydrogenase: ACPOL_4145.
Step 2: UDP-glucuronate <=> UDP-D-galacturonate (R01385, EC 5.1.3.6). Catalysed by UDP-glucuronate 4-epimerase: ACPOL_3657.

Reaction sequence 39
Step 1: Uroporphyrinogen III <=> Precorrin 2. 2 S-Adenosyl-L-methionine + Uroporphyrinogen III <=> 2 S-Adenosyl-L-homocysteine + Precorrin 2 (R03194, EC 2.1.1.107). Catalysed by uroporphyrin-III C-methyltransferase / precorrin-2 dehydrogenase / sirohydrochlorin ferrochelatase: ACPOL_2519.
Step 2: Precorrin 2 <=> Precorrin 3A. S-Adenosyl-L-methionine + Precorrin 2 <=> S-Adenosyl-L-homocysteine + Precorrin 3A + H+ (R03948, EC 2.1.1.130). Catalysed by precorrin-2 C20-methyltransferase / precorrin-3B C17-methyltransferase: ACPOL_5053.
Step 3: Precorrin 3A <=> Precorrin 3B. Precorrin 3A + Oxygen + NADH + H+ <=> Precorrin 3B + NAD+ + H2O (R05217, EC 1.14.13.83). Catalysed by precorrin-3B synthase: ACPOL_5051.
Step 4: Precorrin 3B <=> Precorrin 4. S-Adenosyl-L-methionine + Precorrin 3B <=> S-Adenosyl-L-homocysteine + Precorrin 4 (R05180, EC 2.1.1.131). Catalysed by precorrin-2 C20-methyltransferase / precorrin-3B C17-methyltransferase: ACPOL_5053.
Step 5: Precorrin 4 <=> Precorrin 5. S-Adenosyl-L-methionine + Precorrin 4 <=> S-Adenosyl-L-homocysteine + Precorrin 5 (R05181, EC 2.1.1.133). Catalysed by precorrin-4/cobalt-precorrin-4 C11-methyltransferase: ACPOL_5056.
Step 6: Precorrin 5 <=> Precorrin 6X. Precorrin 6X + Acetate + S-Adenosyl-L-homocysteine <=> Precorrin 5 + S-Adenosyl-L-methionine + H2O (R05219, EC 2.1.1.152). Catalysed by precorrin-6A synthase: ACPOL_5058.
Step 7: Precorrin 6X <=> Precorrin 6Y. Precorrin 6Y + NADP+ <=> Precorrin 6X + NADPH + H+ (R05150, EC 1.3.1.54). Catalysed by precorrin-6A/cobalt-precorrin-6A reductase: ACPOL_5057.
Step 8: Precorrin 6Y <=> Precorrin 8X. 2 S-Adenosyl-L-methionine + Precorrin 6Y <=> 2 S-Adenosyl-L-homocysteine + Precorrin 8X + CO2 (R05149, EC 2.1.1.132). Catalysed by precorrin-6B C5,15-methyltransferase / cobalt-precorrin-6B C5,C15-methyltransferase: ACPOL_5054.
Step 9: Precorrin 8X <=> Hydrogenobyrinate (R05177, EC 5.4.99.61). Catalysed by precorrin-8X/cobalt-precorrin-8 methylmutase: ACPOL_5052.
Step 10: Hydrogenobyrinate <=> Hydrogenobyrinate a,c diamide. Hydrogenobyrinate + 2 L-Glutamine + 2 ATP + 2 H2O <=> Hydrogenobyrinate a,c diamide + 2 Orthophosphate + 2 L-Glutamate + 2 ADP (R05224, EC 6.3.5.9). Catalysed by cobyrinic acid a,c-diamide synthase: ACPOL_5153.
Step 11: Hydrogenobyrinate a,c diamide <=> Cob(II)yrinate a,c diamide. Hydrogenobyrinate a,c diamide + Cobalt ion + ATP + H2O <=> Cob(II)yrinate a,c diamide + Orthophosphate + ADP + H+ (R05227, EC 6.6.1.2). Catalysed by cobaltochelatase CobN: ACPOL_5157.

Reaction sequence 40 (genes listed for only part of it)
Step 1: UDP-N-acetyl-alpha-D-glucosamine <=> UDP-3-O-(3-hydroxytetradecanoyl)-N-acetylglucosamine. (3R)-3-Hydroxytetradecanoyl-[acyl-carrier protein] + UDP-N-acetyl-alpha-D-glucosamine <=> Acyl-carrier protein + UDP-3-O-(3-hydroxytetradecanoyl)-N-acetylglucosamine (R04567, EC 2.3.1.129). Catalysed by UDP-N-acetylglucosamine acyltransferase: ACPOL_3823.
Step 2: UDP-3-O-(3-hydroxytetradecanoyl)-N-acetylglucosamine <=> UDP-3-O-(3-hydroxytetradecanoyl)-D-glucosamine. UDP-3-O-(3-hydroxytetradecanoyl)-N-acetylglucosamine + H2O <=> UDP-3-O-(3-hydroxytetradecanoyl)-D-glucosamine + Acetate (R04587, EC 3.5.1.108). Catalysed by UDP-3-O-[3-hydroxymyristoyl] N-acetylglucosamine deacetylase: ACPOL_3925.
Step 3: UDP-3-O-(3-hydroxytetradecanoyl)-D-glucosamine <=> UDP-2,3-bis(3-hydroxytetradecanoyl)glucosamine. UDP-3-O-(3-hydroxytetradecanoyl)-D-glucosamine + (3R)-3-Hydroxytetradecanoyl-[acyl-carrier protein] <=> UDP-2,3-bis(3-hydroxytetradecanoyl)glucosamine + Acyl-carrier protein (R04550, EC 2.3.1.191). Catalysed by UDP-3-O-[3-hydroxymyristoyl] glucosamine N-acyltransferase: ACPOL_1685, ACPOL_5439.
Step 4: UDP-2,3-bis(3-hydroxytetradecanoyl)glucosamine <=> Lipid X. UDP-2,3-bis(3-hydroxytetradecanoyl)glucosamine + H2O <=> UMP + Lipid X (R04549, EC 3.6.1.54). Catalysed by UDP-2,3-diacylglucosamine hydrolase: ACPOL_3824.
Step 5: UDP-2,3-bis(3-hydroxytetradecanoyl)glucosamine + Lipid X <=> Lipid A disaccharide. UDP-2,3-bis(3-hydroxytetradecanoyl)glucosamine + Lipid X <=> UDP + Lipid A disaccharide (R04606, EC 2.4.1.182). Catalysed by lipid-A-disaccharide synthase: ACPOL_5746.
Step 6: Lipid A disaccharide <=> 2,3,2'3'-Tetrakis(3-hydroxytetradecanoyl)-D-glucosaminyl-1,6-beta-D-glucosamine 1,4'-bisphosphate. ATP + Lipid A disaccharide <=> ADP + 2,3,2'3'-Tetrakis(3-hydroxytetradecanoyl)-D-glucosaminyl-1,6-beta-D-glucosamine 1,4'-bisphosphate (R04657, EC 2.7.1.130). Catalysed by tetraacyldisaccharide 4'-kinase: ACPOL_6102.
Step 7: 2,3,2'3'-Tetrakis(3-hydroxytetradecanoyl)-D-glucosaminyl-1,6-beta-D-glucosamine 1,4'-bisphosphate <=> 3-Deoxy-D-manno-octulosonyl-lipid IV(A). 2,3,2'3'-Tetrakis(3-hydroxytetradecanoyl)-D-glucosaminyl-1,6-beta-D-glucosamine 1,4'-bisphosphate + CMP-3-deoxy-D-manno-octulosonate <=> 3-Deoxy-D-manno-octulosonyl-lipid IV(A) + CMP (R04658, EC 2.4.99.12). Catalysed by 3-deoxy-D-manno-octulosonic-acid transferase: ACPOL_6103.
Step 8: 3-Deoxy-D-manno-octulosonyl-lipid IV(A) <=> KDO2-lipid IVA. 3-Deoxy-D-manno-octulosonyl-lipid IV(A) + CMP-3-deoxy-D-manno-octulosonate <=> KDO2-lipid IVA + CMP (R05074, EC 2.4.99.13). Catalysed by 3-deoxy-D-manno-octulosonic-acid transferase: ACPOL_6103.
Step 9: KDO2-lipid IVA <=> Lauroyl-KDO2-lipid IV(A). Dodecanoyl-[acyl-carrier protein] + KDO2-lipid IVA <=> Lauroyl-KDO2-lipid IV(A) + Acyl-carrier protein (R05146, EC 2.3.1.241). Catalysed by Kdo2-lipid IVA lauroyltransferase/acyltransferase: ACPOL_2427.
Step 10: Lauroyl-KDO2-lipid IV(A) <=> KDO2-lipid A. Reaction R05075. No gene is listed for this step.

Reaction sequence 41 (genes listed for only part of it)
Step 1: L-Aspartate <=> 4-Phospho-L-aspartate. Reaction R00480 (ACPOL_1164), as in step 1 of reaction sequence 14.
Step 2: 4-Phospho-L-aspartate <=> L-Aspartate 4-semialdehyde. Reaction R02291 (ACPOL_1165, ACPOL_5580), as in step 2 of reaction sequence 14.
Step 3: L-Aspartate 4-semialdehyde <=> (2S,4S)-4-Hydroxy-2,3,4,5-tetrahydrodipicolinate. L-Aspartate 4-semialdehyde + Pyruvate <=> (2S,4S)-4-Hydroxy-2,3,4,5-tetrahydrodipicolinate + H2O (R10147, EC 4.3.3.7). Catalysed by 4-hydroxy-tetrahydrodipicolinate synthase: ACPOL_1162.
Step 4: (2S,4S)-4-Hydroxy-2,3,4,5-tetrahydrodipicolinate <=> 2,3,4,5-Tetrahydrodipicolinate. 2,3,4,5-Tetrahydrodipicolinate + NAD+ + H2O <=> (2S,4S)-4-Hydroxy-2,3,4,5-tetrahydrodipicolinate + NADH + H+ (R04198, EC 1.17.1.8). Catalysed by 4-hydroxy-tetrahydrodipicolinate reductase: ACPOL_1163. Alternatively: 2,3,4,5-Tetrahydrodipicolinate + NADP+ + H2O <=> (2S,4S)-4-Hydroxy-2,3,4,5-tetrahydrodipicolinate + NADPH + H+ (R04199, EC 1.17.1.8). Catalysed by 4-hydroxy-tetrahydrodipicolinate reductase: ACPOL_1163.
Step 5: 2,3,4,5-Tetrahydrodipicolinate <=> N-Succinyl-2-L-amino-6-oxoheptanedioate. Succinyl-CoA + 2,3,4,5-Tetrahydrodipicolinate + H2O <=> CoA + N-Succinyl-2-L-amino-6-oxoheptanedioate (R04365, EC 2.3.1.117). Catalysed by 2,3,4,5-tetrahydropyridine-2,6-dicarboxylate N-succinyltransferase: ACPOL_1160.
Step 6: N-Succinyl-2-L-amino-6-oxoheptanedioate <=> N-Succinyl-LL-2,6-diaminoheptanedioate. N-Succinyl-LL-2,6-diaminoheptanedioate + 2-Oxoglutarate <=> N-Succinyl-2-L-amino-6-oxoheptanedioate + L-Glutamate (R04475, EC 2.6.1.17). Catalysed by acetylornithine/N-succinyldiaminopimelate aminotransferase: ACPOL_5602.
Step 7: N-Succinyl-LL-2,6-diaminoheptanedioate <=> LL-2,6-Diaminoheptanedioate. Reaction R02734. No gene is listed for this step.
Step 8: LL-2,6-Diaminoheptanedioate <=> meso-2,6-Diaminoheptanedioate (R02735, EC 5.1.1.7). Catalysed by diaminopimelate epimerase: ACPOL_0062.
Step 9: meso-2,6-Diaminoheptanedioate <=> L-Lysine. meso-2,6-Diaminoheptanedioate <=> L-Lysine + CO2 (R00451, EC 4.1.1.20). Catalysed by diaminopimelate decarboxylase: ACPOL_5172.

Reaction sequence 42 (genes listed for only part of it)
Step 1: L-Aspartate <=> 4-Phospho-L-aspartate. Reaction R00480 (ACPOL_1164), as in step 1 of reaction sequence 14.
Step 2: 4-Phospho-L-aspartate <=> L-Aspartate 4-semialdehyde. Reaction R02291 (ACPOL_1165, ACPOL_5580), as in step 2 of reaction sequence 14.
Step 3: L-Aspartate 4-semialdehyde <=> L-Homoserine. Reaction R01773 (ACPOL_5970), as in step 3 of reaction sequence 14. Alternatively: Reaction R01775 (ACPOL_5970), as in step 3 of reaction sequence 14.
Step 4: L-Homoserine <=> O-Succinyl-L-homoserine. Succinyl-CoA + L-Homoserine <=> CoA + O-Succinyl-L-homoserine (R01777, EC 2.3.1.46). Catalysed by homoserine O-acetyltransferase/O-succinyltransferase: ACPOL_3050, ACPOL_5761.
Step 5: O-Succinyl-L-homoserine <=> L-Cystathionine. Reaction R03260. No gene is listed for this step.
Step 6: From the product of step 3: L-Homoserine <=> O-Phospho-L-homoserine. Reaction R01771 (ACPOL_0146), as in step 4 of reaction sequence 14.
Step 7: O-Phospho-L-homoserine <=> L-Cystathionine. Reaction R13363. No gene is listed for this step.
Step 8: L-Cystathionine <=> L-Homocysteine. L-Cystathionine + H2O <=> L-Homocysteine + Ammonia + Pyruvate (R01286, EC 4.4.1.13). Catalysed by cysteine-S-conjugate beta-lyase: ACPOL_1912.
Step 9: L-Homocysteine <=> L-Methionine. 5-Methyltetrahydrofolate + L-Homocysteine <=> Tetrahydrofolate + L-Methionine (R00946, EC 2.1.1.13). Catalysed by 5-methyltetrahydrofolate--homocysteine methyltransferase: ACPOL_1907, ACPOL_1908. Alternatively: 5-Methyltetrahydropteroyltri-L-glutamate + L-Homocysteine <=> Tetrahydropteroyltri-L-glutamate + L-Methionine (R04405, EC 2.1.1.14). Catalysed by 5-methyltetrahydropteroyltriglutamate--homocysteine methyltransferase: ACPOL_0606.

Reaction sequence 43 (genes listed for only part of it)
Step 1: GTP <=> 2,5-Diamino-6-(5-phospho-D-ribosylamino)pyrimidin-4(3H)-one. GTP + 4 H2O <=> Formate + 2,5-Diamino-6-(5-phospho-D-ribosylamino)pyrimidin-4(3H)-one + 2 Orthophosphate (R00425, EC 3.5.4.25). Catalysed by GTP cyclohydrolase II: ACPOL_4015; 3,4-dihydroxy 2-butanone 4-phosphate synthase / GTP cyclohydrolase II: ACPOL_4019, ACPOL_0039, ACPOL_1217.
Step 2: 2,5-Diamino-6-(5-phospho-D-ribosylamino)pyrimidin-4(3H)-one <=> 5-Amino-6-(5'-phosphoribosylamino)uracil. 2,5-Diamino-6-(5-phospho-D-ribosylamino)pyrimidin-4(3H)-one + H2O <=> 5-Amino-6-(5'-phosphoribosylamino)uracil + Ammonia (R03459, EC 3.5.4.26). Catalysed by diaminohydroxyphosphoribosylaminopyrimidine deaminase / 5-amino-6-(5-phosphoribosylamino)uracil reductase: ACPOL_4435.
Step 3: 5-Amino-6-(5'-phosphoribosylamino)uracil <=> 5-Amino-6-(5'-phospho-D-ribitylamino)uracil. 5-Amino-6-(5'-phospho-D-ribitylamino)uracil + NADP+ <=> 5-Amino-6-(5'-phosphoribosylamino)uracil + NADPH + H+ (R03458, EC 1.1.1.193). Catalysed by diaminohydroxyphosphoribosylaminopyrimidine deaminase / 5-amino-6-(5-phosphoribosylamino)uracil reductase: ACPOL_4435.
Step 4: 5-Amino-6-(5'-phospho-D-ribitylamino)uracil <=> 5-Amino-6-(1-D-ribitylamino)uracil. Reaction R07280. No gene is listed for this step.
Step 5: New starting compound: D-Ribulose 5-phosphate <=> L-3,4-Dihydroxybutan-2-one 4-phosphate. D-Ribulose 5-phosphate <=> L-3,4-Dihydroxybutan-2-one 4-phosphate + Formate (R07281, EC 4.1.99.12). Catalysed by 3,4-dihydroxy 2-butanone 4-phosphate synthase: ACPOL_4019; 3,4-dihydroxy 2-butanone 4-phosphate synthase / GTP cyclohydrolase II: ACPOL_4019, ACPOL_0039, ACPOL_1217.
Step 6: 5-Amino-6-(1-D-ribitylamino)uracil + L-3,4-Dihydroxybutan-2-one 4-phosphate <=> 6,7-Dimethyl-8-(D-ribityl)lumazine. 5-Amino-6-(1-D-ribitylamino)uracil + L-3,4-Dihydroxybutan-2-one 4-phosphate <=> 6,7-Dimethyl-8-(D-ribityl)lumazine + 2 H2O + Orthophosphate (R04457, EC 2.5.1.78). Catalysed by 6,7-dimethyl-8-ribityllumazine synthase: ACPOL_6114.
Step 7: 6,7-Dimethyl-8-(D-ribityl)lumazine <=> Riboflavin. 2 6,7-Dimethyl-8-(D-ribityl)lumazine <=> Riboflavin + 5-Amino-6-(1-D-ribitylamino)uracil (R00066, EC 2.5.1.9). Catalysed by riboflavin synthase: ACPOL_4434.
Step 8: Riboflavin <=> FMN. ATP + Riboflavin <=> ADP + FMN (R00549, EC 2.7.1.26). Catalysed by riboflavin kinase / FMN adenylyltransferase: ACPOL_0073.
Step 9: FMN <=> FAD. ATP + FMN <=> Diphosphate + FAD (R00161, EC 2.7.7.2). Catalysed by riboflavin kinase / FMN adenylyltransferase: ACPOL_0073.

Reaction sequence 44 (genes listed for only part of it)
Step 1: 5-Phospho-alpha-D-ribose 1-diphosphate <=> 1-(5-Phospho-D-ribosyl)-ATP. 1-(5-Phospho-D-ribosyl)-ATP + Diphosphate <=> ATP + 5-Phospho-alpha-D-ribose 1-diphosphate (R01071, EC 2.4.2.17). Catalysed by ATP phosphoribosyltransferase: ACPOL_6130.
Step 2: 1-(5-Phospho-D-ribosyl)-ATP <=> Phosphoribosyl-AMP. Reaction R04035. No gene is listed for this step.
Step 3: Phosphoribosyl-AMP <=> 5-(5-Phospho-D-ribosylaminoformimino)-1-(5-phosphoribosyl)-imidazole-4-carboxamide. Phosphoribosyl-AMP + H2O <=> 5-(5-Phospho-D-ribosylaminoformimino)-1-(5-phosphoribosyl)-imidazole-4-carboxamide (R04037, EC 3.5.4.19). Catalysed by phosphoribosyl-AMP cyclohydrolase: ACPOL_6131.
Step 4: 5-(5-Phospho-D-ribosylaminoformimino)-1-(5-phosphoribosyl)-imidazole-4-carboxamide <=> N-(5'-Phospho-D-1'-ribulosylformimino)-5-amino-1-(5''-phospho-D-ribosyl)-4-imidazolecarboxamide (R04640, EC 5.3.1.16). Catalysed by phosphoribosylformimino-5-aminoimidazole carboxamide ribotide isomerase: ACPOL_6124.
Step 5: N-(5'-Phospho-D-1'-ribulosylformimino)-5-amino-1-(5''-phospho-D-ribosyl)-4-imidazolecarboxamide <=> D-erythro-1-(Imidazol-4-yl)glycerol 3-phosphate. N-(5'-Phospho-D-1'-ribulosylformimino)-5-amino-1-(5''-phospho-D-ribosyl)-4-imidazolecarboxamide + L-Glutamine <=> D-erythro-1-(Imidazol-4-yl)glycerol 3-phosphate + 1-(5'-Phosphoribosyl)-5-amino-4-imidazolecarboxamide + L-Glutamate (R04558, EC 4.3.2.10). Catalysed by imidazole glycerol-phosphate synthase subunit HisF: ACPOL_6125; imidazole glycerol-phosphate synthase subunit HisH: ACPOL_6126.
Step 6: D-erythro-1-(Imidazol-4-yl)glycerol 3-phosphate <=> 3-(Imidazol-4-yl)-2-oxopropyl phosphate. D-erythro-1-(Imidazol-4-yl)glycerol 3-phosphate <=> 3-(Imidazol-4-yl)-2-oxopropyl phosphate + H2O (R03457, EC 4.2.1.19). Catalysed by imidazoleglycerol-phosphate dehydratase: ACPOL_6127.
Step 7: 3-(Imidazol-4-yl)-2-oxopropyl phosphate <=> L-Histidinol phosphate. L-Histidinol phosphate + 2-Oxoglutarate <=> 3-(Imidazol-4-yl)-2-oxopropyl phosphate + L-Glutamate (R03243, EC 2.6.1.9). Catalysed by histidinol-phosphate aminotransferase: ACPOL_3940, ACPOL_6128.
Step 8: L-Histidinol phosphate <=> L-Histidinol. Reaction R03013. No gene is listed for this step.
Step 9: L-Histidinol <=> L-Histidinal. L-Histidinol + NAD+ <=> L-Histidinal + NADH + H+ (R03012, EC 1.1.1.23). Catalysed by histidinol dehydrogenase: ACPOL_6129.
Step 10: L-Histidinal <=> L-Histidine. L-Histidinal + H2O + NAD+ <=> L-Histidine + NADH + H+ (R01163, EC 1.1.1.23). Catalysed by histidinol dehydrogenase: ACPOL_6129.

Reaction sequence 45
Step 1: ADP <=> dADP. dADP + Thioredoxin disulfide + H2O <=> Thioredoxin + ADP (R02017, EC 1.17.4.1). Catalysed by ribonucleoside-diphosphate reductase alpha chain: ACPOL_2144.
Step 2: dADP <=> dATP. ATP + dADP <=> ADP + dATP (R01137, EC 2.7.4.6). Catalysed by nucleoside-diphosphate kinase: ACPOL_3805.
Step 3: New starting compound: GDP <=> dGDP. dGDP + Thioredoxin disulfide + H2O <=> GDP + Thioredoxin (R02019, EC 1.17.4.1). Catalysed by ribonucleoside-diphosphate reductase alpha chain: ACPOL_2144.
Step 4: dGDP <=> dGTP. ATP + dGDP <=> ADP + dGTP (R01857, EC 2.7.4.6). Catalysed by nucleoside-diphosphate kinase: ACPOL_3805.
Step 5: New starting compound: CDP <=> dCDP. dCDP + Thioredoxin disulfide + H2O <=> Thioredoxin + CDP (R02024, EC 1.17.4.1). Catalysed by ribonucleoside-diphosphate reductase alpha chain: ACPOL_2144.
Step 6: dCDP <=> dCTP. ATP + dCDP <=> ADP + dCTP (R02326, EC 2.7.4.6). Catalysed by nucleoside-diphosphate kinase: ACPOL_3805.
Step 7: New starting compound: UDP <=> dUDP. dUDP + Thioredoxin disulfide + H2O <=> Thioredoxin + UDP (R02018, EC 1.17.4.1). Catalysed by ribonucleoside-diphosphate reductase alpha chain: ACPOL_2144.
Step 8: dUDP <=> dUTP. ATP + dUDP <=> ADP + dUTP (R02331, EC 2.7.4.6). Catalysed by nucleoside-diphosphate kinase: ACPOL_3805.

Reaction sequence 46 (genes listed for only part of it)
Step 1: L-Glutamate <=> L-Glutamyl-tRNA(Glu). tRNA(Glu) + L-Glutamate + ATP <=> L-Glutamyl-tRNA(Glu) + Diphosphate + AMP (R05578, EC 6.1.1.17, 6.1.1.24). Catalysed by glutamyl-tRNA synthetase: ACPOL_3791, ACPOL_5404; nondiscriminating glutamyl-tRNA synthetase: ACPOL_1463.
Step 2: L-Glutamyl-tRNA(Glu) <=> (S)-4-Amino-5-oxopentanoate. L-Glutamyl-tRNA(Glu) + NADPH + H+ <=> (S)-4-Amino-5-oxopentanoate + tRNA(Glu) + NADP+ (R04109, EC 1.2.1.70). Catalysed by glutamyl-tRNA reductase: ACPOL_5802.
Step 3: (S)-4-Amino-5-oxopentanoate <=> 5-Aminolevulinate. 5-Aminolevulinate <=> (S)-4-Amino-5-oxopentanoate (R02272, EC 5.4.3.8). Catalysed by glutamate-1-semialdehyde 2,1-aminomutase: ACPOL_1615, ACPOL_3778.
Step 4: 5-Aminolevulinate <=> Porphobilinogen. 2 5-Aminolevulinate <=> Porphobilinogen + 2 H2O (R00036, EC 4.2.1.24). Catalysed by porphobilinogen synthase: ACPOL_4295.
Step 5: Porphobilinogen <=> Hydroxymethylbilane. 4 Porphobilinogen + H2O <=> Hydroxymethylbilane + 4 Ammonia (R00084, EC 2.5.1.61). Catalysed by hydroxymethylbilane synthase: ACPOL_5801.
Step 6: Hydroxymethylbilane <=> Uroporphyrinogen III. Reaction R03165. No gene is listed for this step.
Step 7: Uroporphyrinogen III <=> Coproporphyrinogen III. Uroporphyrinogen III <=> Coproporphyrinogen III + 4 CO2 (R03197, EC 4.1.1.37). Catalysed by uroporphyrinogen decarboxylase: ACPOL_3668.
Step 8: Coproporphyrinogen III <=> Protoporphyrinogen IX. Reaction R03220 or R06895. No gene is listed for this step.
Step 9: Protoporphyrinogen IX <=> Protoporphyrin. Protoporphyrinogen IX + 3 Oxygen <=> Protoporphyrin + 3 Hydrogen peroxide (R03222, EC 1.3.3.4). Catalysed by protoporphyrinogen/coproporphyrinogen III oxidase: ACPOL_3670.
Step 10: Protoporphyrin <=> Heme. Protoporphyrin + Fe2+ <=> Heme + 2 H+ (R00310, EC 4.98.1.1). Catalysed by protoporphyrin/coproporphyrin ferrochelatase: ACPOL_3669.

Reaction sequence 47 (genes listed for only part of it)
Step 1: D-Glyceraldehyde 3-phosphate + Pyruvate <=> 1-Deoxy-D-xylulose 5-phosphate. Pyruvate + D-Glyceraldehyde 3-phosphate <=> 1-Deoxy-D-xylulose 5-phosphate + CO2 (R05636, EC 2.2.1.7). Catalysed by 1-deoxy-D-xylulose-5-phosphate synthase: ACPOL_1512.
Step 2: 1-Deoxy-D-xylulose 5-phosphate <=> 2-C-Methyl-D-erythritol 4-phosphate. 2-C-Methyl-D-erythritol 4-phosphate + NADP+ <=> 1-Deoxy-D-xylulose 5-phosphate + NADPH + H+ (R05688, EC 1.1.1.267). Catalysed by 1-deoxy-D-xylulose-5-phosphate reductoisomerase: ACPOL_0436.
Step 3: 2-C-Methyl-D-erythritol 4-phosphate <=> 4-(Cytidine 5'-diphospho)-2-C-methyl-D-erythritol. 2-C-Methyl-D-erythritol 4-phosphate + CTP <=> 4-(Cytidine 5'-diphospho)-2-C-methyl-D-erythritol + Diphosphate (R05633, EC 2.7.7.60). Catalysed by 2-C-methyl-D-erythritol 4-phosphate cytidylyltransferase: ACPOL_5401.
Step 4: 4-(Cytidine 5'-diphospho)-2-C-methyl-D-erythritol <=> 2-Phospho-4-(cytidine 5'-diphospho)-2-C-methyl-D-erythritol. 4-(Cytidine 5'-diphospho)-2-C-methyl-D-erythritol + ATP <=> 2-Phospho-4-(cytidine 5'-diphospho)-2-C-methyl-D-erythritol + ADP (R05634, EC 2.7.1.148). Catalysed by 4-diphosphocytidyl-2-C-methyl-D-erythritol kinase: ACPOL_1681.
Step 5: 2-Phospho-4-(cytidine 5'-diphospho)-2-C-methyl-D-erythritol <=> 2-C-Methyl-D-erythritol 2,4-cyclodiphosphate. 2-Phospho-4-(cytidine 5'-diphospho)-2-C-methyl-D-erythritol <=> 2-C-Methyl-D-erythritol 2,4-cyclodiphosphate + CMP (R05637, EC 4.6.1.12). Catalysed by 2-C-methyl-D-erythritol 2,4-cyclodiphosphate synthase: ACPOL_5402.
Step 6: 2-C-Methyl-D-erythritol 2,4-cyclodiphosphate <=> 1-Hydroxy-2-methyl-2-butenyl 4-diphosphate. 2-C-Methyl-D-erythritol 2,4-cyclodiphosphate + 2 Reduced ferredoxin <=> 1-Hydroxy-2-methyl-2-butenyl 4-diphosphate + H2O + 2 Oxidized ferredoxin (R08689, EC 1.17.7.1). Catalysed by (E)-4-hydroxy-3-methylbut-2-enyl-diphosphate synthase: ACPOL_5429. Alternatively: 1-Hydroxy-2-methyl-2-butenyl 4-diphosphate + H2O + Oxidized flavodoxin <=> 2-C-Methyl-D-erythritol 2,4-cyclodiphosphate + Reduced flavodoxin (R10859, EC 1.17.7.3). Catalysed by (E)-4-hydroxy-3-methylbut-2-enyl-diphosphate synthase: ACPOL_5429.
Step 7: 1-Hydroxy-2-methyl-2-butenyl 4-diphosphate <=> Isopentenyl diphosphate. 1-Hydroxy-2-methyl-2-butenyl 4-diphosphate + 2 Reduced ferredoxin + 2 H+ <=> Isopentenyl diphosphate + 2 Oxidized ferredoxin + H2O (R05884, EC 1.17.7.4). Catalysed by 4-hydroxy-3-methylbut-2-en-1-yl diphosphate reductase: ACPOL_1273.
Step 8: Isopentenyl diphosphate <=> Dimethylallyl diphosphate. Reaction R01123. No gene is listed for this step.

Reaction sequence 48 (genes listed for only part of it)
Step 1: Malonyl-[acyl-carrier protein] <=> Malonyl-[acp] methyl ester. Reaction R09543. No gene is listed for this step.
Step 2: Malonyl-[acp] methyl ester <=> 3-Ketoglutaryl-[acp] methyl ester. Malonyl-[acp] methyl ester + Malonyl-[acyl-carrier protein] <=> 3-Ketoglutaryl-[acp] methyl ester + CO2 + Acyl-carrier protein (R10115, EC 2.3.1.179, 2.3.1.41). Catalysed by 3-oxoacyl-[acyl-carrier-protein] synthase I: ACPOL_1402; 3-oxoacyl-[acyl-carrier-protein] synthase II: ACPOL_0182.
Step 3: 3-Ketoglutaryl-[acp] methyl ester <=> 3-Hydroxyglutaryl-[acp] methyl ester. 3-Ketoglutaryl-[acp] methyl ester + NADPH + H+ <=> 3-Hydroxyglutaryl-[acp] methyl ester + NADP+ (R10116, EC 1.1.1.100). Catalysed by 3-oxoacyl-[acyl-carrier protein] reductase: ACPOL_0266, ACPOL_0526, ACPOL_0609, ACPOL_0655, ACPOL_1082, ACPOL_1566, ACPOL_1800, ACPOL_2365, ACPOL_2374, ACPOL_2742, ACPOL_2968, ACPOL_3042, ACPOL_3820, ACPOL_3991, ACPOL_3992, ACPOL_3998, ACPOL_4502, ACPOL_6555.
Step 4: 3-Hydroxyglutaryl-[acp] methyl ester <=> Enoylglutaryl-[acp] methyl ester. 3-Hydroxyglutaryl-[acp] methyl ester <=> Enoylglutaryl-[acp] methyl ester + H2O (R10117, EC 4.2.1.59). Catalysed by 3-hydroxyacyl-[acyl-carrier-protein] dehydratase: ACPOL_3822.
Step 5: Enoylglutaryl-[acp] methyl ester <=> Glutaryl-[acp] methyl ester. Enoylglutaryl-[acp] methyl ester + NADPH + H+ <=> Glutaryl-[acp] methyl ester + NADP+ (R10118, EC 1.3.1.10). Catalysed by enoyl-[acyl-carrier protein] reductase I: ACPOL_0116.
Step 6: Glutaryl-[acp] methyl ester <=> 3-Ketopimeloyl-[acp] methyl ester. Glutaryl-[acp] methyl ester + Malonyl-[acyl-carrier protein] <=> 3-Ketopimeloyl-[acp] methyl ester + CO2 + Acyl-carrier protein (R10119, EC 2.3.1.179, 2.3.1.41). Catalysed by 3-oxoacyl-[acyl-carrier-protein] synthase I: ACPOL_1402; 3-oxoacyl-[acyl-carrier-protein] synthase II: ACPOL_0182.
Step 7: 3-Ketopimeloyl-[acp] methyl ester <=> 3-Hydroxypimeloyl-[acp] methyl ester. 3-Ketopimeloyl-[acp] methyl ester + NADPH + H+ <=> 3-Hydroxypimeloyl-[acp] methyl ester + NADP+ (R10120, EC 1.1.1.100). Catalysed by 3-oxoacyl-[acyl-carrier protein] reductase: ACPOL_0266, ACPOL_0526, ACPOL_0609, ACPOL_0655, ACPOL_1082, ACPOL_1566, ACPOL_1800, ACPOL_2365, ACPOL_2374, ACPOL_2742, ACPOL_2968, ACPOL_3042, ACPOL_3820, ACPOL_3991, ACPOL_3992, ACPOL_3998, ACPOL_4502, ACPOL_6555.
Step 8: 3-Hydroxypimeloyl-[acp] methyl ester <=> Enoylpimeloyl-[acp] methyl ester. 3-Hydroxypimeloyl-[acp] methyl ester <=> Enoylpimeloyl-[acp] methyl ester + H2O (R10121, EC 4.2.1.59). Catalysed by 3-hydroxyacyl-[acyl-carrier-protein] dehydratase: ACPOL_3822.
Step 9: Enoylpimeloyl-[acp] methyl ester <=> Pimeloyl-[acyl-carrier protein] methyl ester. Enoylpimeloyl-[acp] methyl ester + NADPH + H+ <=> Pimeloyl-[acyl-carrier protein] methyl ester + NADP+ (R10122, EC 1.3.1.10). Catalysed by enoyl-[acyl-carrier protein] reductase I: ACPOL_0116.
Step 10: Pimeloyl-[acyl-carrier protein] methyl ester <=> Pimeloyl-[acyl-carrier protein]. Reaction R09725. No gene is listed for this step.

Reaction sequence 49 (genes listed for only part of it)
Step 1: L-Glutamyl-tRNA(Glu) <=> (S)-4-Amino-5-oxopentanoate. Reaction R04109 (ACPOL_5802), as in step 2 of reaction sequence 46.
Step 2: (S)-4-Amino-5-oxopentanoate <=> 5-Aminolevulinate. Reaction R02272 (ACPOL_1615, ACPOL_3778), as in step 3 of reaction sequence 46.
Step 3: 5-Aminolevulinate <=> Porphobilinogen. Reaction R00036 (ACPOL_4295), as in step 4 of reaction sequence 46.
Step 4: Porphobilinogen <=> Hydroxymethylbilane. Reaction R00084 (ACPOL_5801), as in step 5 of reaction sequence 46.
Step 5: Hydroxymethylbilane <=> Uroporphyrinogen III. Reaction R03165. No gene is listed for this step.
Step 6: Uroporphyrinogen III <=> Coproporphyrinogen III. Reaction R03197 (ACPOL_3668), as in step 7 of reaction sequence 46.
Step 7: Coproporphyrinogen III <=> Coproporphyrin III. Coproporphyrinogen III + 3 Oxygen <=> Coproporphyrin III + 3 Hydrogen peroxide (R04178, EC 1.3.3.15). Catalysed by protoporphyrinogen/coproporphyrinogen III oxidase: ACPOL_3670.
Step 8: Coproporphyrin III <=> Fe-coproporphyrin III. Fe-coproporphyrin III + 2 H+ <=> Coproporphyrin III + Fe2+ (R11329, EC 4.99.1.9). Catalysed by protoporphyrin/coproporphyrin ferrochelatase: ACPOL_3669.
Step 9: Fe-coproporphyrin III <=> Heme. Fe-coproporphyrin III + 2 Hydrogen peroxide <=> Heme + 2 CO2 + 4 H2O (R11522, EC 1.3.98.5). Catalysed by hydrogen peroxide-dependent heme synthase: ACPOL_2493.

Reaction sequence 50
Step 1: L-Glutamine <=> Carbamoyl phosphate. 2 ATP + L-Glutamine + HCO3- + H2O <=> 2 ADP + Orthophosphate + L-Glutamate + Carbamoyl phosphate (R00575, EC 6.3.5.5). Catalysed by carbamoyl-phosphate synthase large subunit: ACPOL_6666; carbamoyl-phosphate synthase small subunit: ACPOL_6668.
Step 2: Carbamoyl phosphate <=> N-Carbamoyl-L-aspartate. Carbamoyl phosphate + L-Aspartate <=> Orthophosphate + N-Carbamoyl-L-aspartate (R01397, EC 2.1.3.2). Catalysed by aspartate carbamoyltransferase catalytic subunit: ACPOL_2089.
Step 3: N-Carbamoyl-L-aspartate <=> (S)-Dihydroorotate. (S)-Dihydroorotate + H2O <=> N-Carbamoyl-L-aspartate (R01993, EC 3.5.2.3). Catalysed by dihydroorotase: ACPOL_2090.
Step 4: (S)-Dihydroorotate <=> Orotate. (S)-Dihydroorotate + Fumarate <=> Orotate + Succinate (R01867, EC 1.3.98.1). Catalysed by dihydroorotate dehydrogenase (fumarate): ACPOL_5878. Alternatively: (S)-Dihydroorotate + NAD+ <=> Orotate + H+ + NADH (R01869, EC 1.3.1.14). Catalysed by dihydroorotate dehydrogenase (NAD+) catalytic subunit: ACPOL_1488.
Step 5: Orotate + 5-Phospho-alpha-D-ribose 1-diphosphate <=> Orotidine 5'-phosphate. Orotidine 5'-phosphate + Diphosphate <=> Orotate + 5-Phospho-alpha-D-ribose 1-diphosphate (R01870, EC 2.4.2.10). Catalysed by orotate phosphoribosyltransferase: ACPOL_4135.
Step 6: Orotidine 5'-phosphate <=> UMP. Orotidine 5'-phosphate <=> UMP + CO2 (R00965, EC 4.1.1.23). Catalysed by orotidine-5'-phosphate decarboxylase: ACPOL_5375.

Reaction sequence 51 (genes listed for only part of it)
Step 1: L-Leucine <=> 4-Methyl-2-oxopentanoate. L-Leucine + 2-Oxoglutarate <=> 4-Methyl-2-oxopentanoate + L-Glutamate (R01090, EC 2.6.1.42). Catalysed by branched-chain amino acid aminotransferase: ACPOL_4421.
Step 2: 4-Methyl-2-oxopentanoate + Enzyme N6-(lipoyl)lysine => [Dihydrolipoyllysine-residue (2-methylpropanoyl)transferase] S-(3-methylbutanoyl)dihydrolipoyllysine. 4-Methyl-2-oxopentanoate + Thiamin diphosphate <=> 3-Methyl-1-hydroxybutyl-ThPP + CO2 (R07601, EC 1.2.4.4). Catalysed by 2-oxoisovalerate dehydrogenase E1 component: ACPOL_4126. Then: 3-Methyl-1-hydroxybutyl-ThPP + Enzyme N6-(lipoyl)lysine <=> [Dihydrolipoyllysine-residue (2-methylpropanoyl)transferase] S-(3-methylbutanoyl)dihydrolipoyllysine + Thiamin diphosphate (R07602, EC 1.2.4.4). Catalysed by 2-oxoisovalerate dehydrogenase E1 component: ACPOL_4126.
Step 3: [Dihydrolipoyllysine-residue (2-methylpropanoyl)transferase] S-(3-methylbutanoyl)dihydrolipoyllysine <=> 3-Methylbutanoyl-CoA + Enzyme N6-(dihydrolipoyl)lysine. Reaction R04097. No gene is listed for this step.
Step 4: Enzyme N6-(dihydrolipoyl)lysine <=> Enzyme N6-(lipoyl)lysine. Reaction R07618 (ACPOL_4296), as in step 6 of reaction sequence 2.
Step 5: From the product of step 3: 3-Methylbutanoyl-CoA <=> 3-Methylcrotonyl-CoA. Reaction R04095. No gene is listed for this step.
Step 6: 3-Methylcrotonyl-CoA <=> 3-Methylglutaconyl-CoA. ATP + 3-Methylcrotonyl-CoA + HCO3- <=> ADP + Orthophosphate + 3-Methylglutaconyl-CoA (R04138, EC 6.4.1.4). Catalysed by 3-methylcrotonyl-CoA carboxylase beta subunit: ACPOL_0443.

The pathway described above: Metabolic pathways - Acidisarcina polymorpha
KEGG pathway abas01100
